# Lysine degradation - Burkholderia multivorans DDS 15A-1
KEGG pathway bmk00310
Organism: Burkholderia multivorans DDS 15A-1 (Prokaryotes > Bacteria > Betaproteobacteria > Burkholderia)
Projected from a reference pathway through KEGG orthologs, so not all of it need apply to this organism.
Class: Metabolism > Amino acid metabolism

Reactions:
- 5-Oxopentanoate <=> Glutarate. 5-Oxopentanoate + NAD+ + H2O <=> Glutarate + NADH + H+ (R02401, EC 1.2.1.20). Catalysed by succinate-semialdehyde dehydrogenase / glutarate-semialdehyde dehydrogenase: DM80_3389, gabD (DM80_6471), gabD (DM80_4742), gabD (DM80_4397).
- Glutarate => Glutaryl-CoA. Glutarate + Succinyl-CoA <=> Glutaryl-CoA + Succinate (R13035, EC 2.8.3.-). Catalysed by glutaryl-CoA transferase: DM80_248.
- Glutaryl-CoA => Crotonoyl-CoA. Glutaryl-CoA + Electron-transferring flavoprotein <=> Crotonoyl-CoA + Reduced electron-transferring flavoprotein + CO2 (R02488, EC 1.3.8.6). Catalysed by glutaryl-CoA dehydrogenase: DM80_872.
- Crotonoyl-CoA => (S)-3-Hydroxybutanoyl-CoA. (S)-3-Hydroxybutanoyl-CoA <=> Crotonoyl-CoA + H2O (R03026, EC 4.2.1.17). Catalysed by enoyl-CoA hydratase: DM80_1131.
- Acetoacetyl-CoA => Acetyl-CoA. 2 Acetyl-CoA <=> CoA + Acetoacetyl-CoA (R00238, EC 2.3.1.9). Catalysed by acetyl-CoA C-acetyltransferase: DM80_3237, DM80_2161, DM80_5561, DM80_5580, DM80_3122.
- L-Lysine <=> D-Lysine (R00460, EC 5.1.1.10). Catalysed by amino-acid racemase: DM80_2824.
- D-Lysine <=> 6-Amino-2-oxohexanoate (R13034). Catalysed by D-lysine oxidase: DM80_837, DM80_4989.
- Delta1-Piperideine-2-carboxylate => L-Pipecolate. L-Pipecolate + NADP+ <=> Delta1-Piperideine-2-carboxylate + NADPH + H+ (R02203, EC 1.5.1.1, 1.5.1.21). Catalysed by delta1-piperideine-2-carboxylate reductase: DM80_3615; 1-piperideine-2-carboxylate/1-pyrroline-2-carboxylate reductase [NAD(P)H]: DM80_3437.
- L-2-Aminoadipate 6-semialdehyde <=> L-2-Aminoadipate (R13037). Catalysed by L-aminoadipate-semialdehyde dehydrogenase: DM80_4839.
- (R)-2-Hydroxyglutarate <=> 2-Oxoglutarate (R13036, EC 1.1.-.-). Catalysed by (R)-2-hydroxyglutarate dehydrogenase: DM80_6532.
- [Dihydrolipoyllysine-residue succinyltransferase] S-glutaryldihydrolipoyllysine => Glutaryl-CoA. Glutaryl-CoA + Enzyme N6-(dihydrolipoyl)lysine <=> CoA + [Dihydrolipoyllysine-residue succinyltransferase] S-glutaryldihydrolipoyllysine (R02571, EC 2.3.1.61). Catalysed by 2-oxoglutarate dehydrogenase E2 component (dihydrolipoamide succinyltransferase): sucB (DM80_150).
- Enzyme N6-(dihydrolipoyl)lysine => Enzyme N6-(lipoyl)lysine. Enzyme N6-(dihydrolipoyl)lysine + NAD+ <=> Enzyme N6-(lipoyl)lysine + NADH + H+ (R07618, EC 1.8.1.4). Catalysed by dihydrolipoyl dehydrogenase: lpdA (DM80_2832), lpdA (DM80_149).
- D-Lysine <=> 6-Amino-2-oxohexanoate. D-Lysine + 2-Oxo acid <=> 6-Amino-2-oxohexanoate + D-Amino acid (R02851, EC 2.6.1.21). Catalysed by D-alanine transaminase: DM80_2026.
- Delta1-Piperideine-2-carboxylate => L-Pipecolate. L-Pipecolate + NAD+ <=> Delta1-Piperideine-2-carboxylate + NADH + H+ (R02201, EC 1.5.1.1). Catalysed by 1-piperideine-2-carboxylate/1-pyrroline-2-carboxylate reductase [NAD(P)H]: DM80_3437.
- 4-Trimethylammoniobutanal => 4-Trimethylammoniobutanoate. 4-Trimethylammoniobutanal + NAD+ + H2O <=> 4-Trimethylammoniobutanoate + NADH + H+ (R03283, EC 1.2.1.3). Catalysed by aldehyde dehydrogenase (NAD+): DM80_2544, DM80_6463, DM80_6523, DM80_3258, DM80_4156.
